iJN746 (federatedcloud/DouglasMetabolicModels): Aminosugar Metabolism
Organism: Pseudomonas putida KT2440
5 reactions and 4 genes.

1. glucosamine 1 phosphate N acetyltransferase (G1PACT), EC 2.3.1.157
   Acetyl CoA + D Glucosamine 1 phosphate => N Acetyl D glucosamine 1 phosphate + CoA + H  (cytosol)
   Genes: PP_5411

2. UDP N acetylglucosamine diphosphorylase (UAGDP), EC 2.7.7.23
   N Acetyl D glucosamine 1 phosphate + H + UTP => Diphosphate + UDP N acetyl D glucosamine  (cytosol)
   Genes: PP_5411

3. UDP N acetylglucosamine 1 carboxyvinyltransferase (UAGCVT), EC 2.5.1.7
   Phosphoenolpyruvate + UDP N acetyl D glucosamine => Phosphate + UDP N acetyl 3 O 1 carboxyvinyl D glucosamine  (cytosol)
   Genes: PP_0964

4. UDP N acetylenolpyruvoylglucosamine reductase (UAPGR), EC 1.1.1.158
   H + Nicotinamide adenine dinucleotide phosphate reduced + UDP N acetyl 3 O 1 carboxyvinyl D glucosamine => NADP+ + UDP N acetylmuramate  (cytosol)
   Genes: PP_1904

5. phosphoglucosamine mutase (PGAMT), EC 5.4.2.10
   D Glucosamine 1 phosphate <=> D Glucosamine 6 phosphate  (cytosol)
   Genes: PP_4716

Genes: PP_5411, PP_4716, PP_0964, PP_1904